One subsystem of 16bestgem Phytophthora infestans, a genome-scale metabolic model of Phytophthora infestans: 4 reactions and 25 genes.

- GMP + H2O -> guanosine + phosphate in the cytosol. 5'-nucleotidase, encoded by (PITG_14123T0 and PITG_13491T0 and PITG_06352T0) or (PITG_17378T0) or (PITG_07911T0 and PITG_07904T0) or (PITG_13347T0) or (PITG_13491T0 and PITG_06352T0) or (PITG_03596T0 and PITG_03627T0) or (PITG_06352T0) or (PITG_13491T0) or (PITG_03596T0) or (PITG_08199T0) or (PITG_05907T0).
- guanosine + H2O -> D-ribofuranose + guanine in the cytosol. guanosine hydrolase, encoded by (PITG_05926T0) or (PITG_20673T0 and PITG_20035T0) or (PITG_17711T0 and PITG_16203T0) or (PITG_21983T0).
- H+ + H2O + guanine -> ammonium + xanthine in the cytosol. Guanine aminohydrolase, encoded by (PITG_07820T0 and PITG_05263T0) or (PITG_05263T0) or (PITG_14888T0) or (PITG_00577T0) or (PITG_07820T0) or (PITG_00578T0).
- xanthine + NAD+ + H2O <-> NADH + H+ + urate in the cytosol. xanthine:NAD+ oxidoreductase, encoded by (PITG_02284T0) or (PITG_08059T0) or (PITG_03869T0).

Genes: PITG_07820T0, PITG_05263T0, PITG_14888T0, PITG_00577T0, PITG_00578T0, PITG_14123T0, PITG_13491T0, PITG_06352T0, PITG_17378T0, PITG_07911T0, PITG_07904T0, PITG_13347T0, PITG_03596T0, PITG_03627T0, PITG_08199T0, PITG_05907T0, PITG_05926T0, PITG_20673T0, PITG_20035T0, PITG_17711T0, PITG_16203T0, PITG_21983T0, PITG_02284T0, PITG_08059T0, PITG_03869T0

Subsystem: guanosine nucleotides degradation II